OptFlux repository model iSS884: Glycolysis / Gluconeogenesis
Organism: an organism that the file does not name
13 reactions and 19 genes.

reaction | equation | compartment | EC | gene rule | PMID
2-Phospho-D-glycerate 2,3-phosphomutase | 2-Phospho-D-glycerate_C3H7O7P <=> 3-Phospho-D-glycerate_C3H7O7P | cytosol | - | (PICST_48292 or PICST_70394) or PICST_89865 | -
ATP:3-phospho-D-glycerate 1-phosphotransferase | ATP_C10H16N5O13P3 + 3-Phospho-D-glycerate_C3H7O7P <=> 3-Phospho-D-glyceroyl phosphate_C3H8O10P2 + ADP_C10H15N5O10P2 | cytosol | - | PICST_78267 | -
ATP:pyruvate 2-O-phosphotransferase | Phosphoenolpyruvate_C3H5O6P + ADP_C10H15N5O10P2 => Pyruvate_C3H4O3 + ATP_C10H16N5O13P3 | cytosol | - | PICST_83166 | -
ATP:D-fructose-6-phosphate 1-phosphotransferase | ATP_C10H16N5O13P3 + beta-D-Fructose 6-phosphate_C6H13O9P => ADP_C10H15N5O10P2 + beta-D-Fructose 1,6-bisphosphate_C6H14O12P2 | cytosol | - | PICST_66973 and PICST_70563 | -
beta-D-Fructose 1,6-bisphosphate 1-phosphohydrolase | H2O_H2O + beta-D-Fructose 1,6-bisphosphate_C6H14O12P2 <=> Orthophosphate_H3PO4 + beta-D-Fructose 6-phosphate_C6H13O9P | cytosol | - | PICST_51462 | -
D-glyceraldehyde-3-phosphate:NAD+ oxidoreductase (phosphorylating) | Orthophosphate_H3PO4 + D-Glyceraldehyde 3-phosphate_C3H7O6P + NAD+_C21H28N7O14P2 <=> 3-Phospho-D-glyceroyl phosphate_C3H8O10P2 + H+_H + NADH_C21H29N7O14P2 | cytosol | - | (PICST_76518 or PICST_85794) or PICST_87252 | -
beta-D-Glucose 6-phosphate ketol-isomerase | alpha-D-Glucose 6-phosphate_C6H13O9P <=> beta-D-Fructose 6-phosphate_C6H13O9P | cytosol | - | PICST_84923 | -
beta-D-fructose-1,6-bisphosphate D-glyceraldehyde-3-phosphate-lyase | beta-D-Fructose 1,6-bisphosphate_C6H14O12P2 <=> D-Glyceraldehyde 3-phosphate_C3H7O6P + Glycerone phosphate_C3H7O6P | cytosol | - | PICST_85951 | -
D-glyceraldehyde-3-phosphate aldose-ketose-isomerase | D-Glyceraldehyde 3-phosphate_C3H7O6P <=> Glycerone phosphate_C3H7O6P | cytosol | - | PICST_91105 | -
ATP:alpha-D-glucose 6-phosphotransferase | alpha-D-Glucose_C6H12O6 [extracellular] + ATP_C10H16N5O13P3 [cytosol] => ADP_C10H15N5O10P2 [cytosol] + alpha-D-Glucose 6-phosphate_C6H13O9P [cytosol] | several | - | (PICST_32526 or PICST_73701) or PICST_85453 | -
D-Glucose-6-phosphate phosphohydrolase | H2O_H2O + alpha-D-Glucose 6-phosphate_C6H13O9P => alpha-D-Glucose_C6H12O6 + Orthophosphate_H3PO4 | cytosol | - | - | -
D-Glucose 1-epimerase | alpha-D-Glucose_C6H12O6 <=> beta-D-Glucose_C6H12O6 | cytosol | - | PICST_76750 | -
2-phospho-D-glycerate hydro-lyase (phosphoenolpyruvate-forming) | 2-Phospho-D-glycerate_C3H7O7P <=> Phosphoenolpyruvate_C3H5O6P + H2O_H2O | cytosol | - | PICST_70720 | -

Genes: PICST_76518, PICST_85794, PICST_87252, PICST_51462, PICST_91105, PICST_76750, PICST_84923, PICST_48292, PICST_70394, PICST_89865, PICST_78267, PICST_70720, PICST_85951, PICST_83166, PICST_66973, PICST_70563, PICST_32526, PICST_73701, PICST_85453